# Cardiolipin Biosynthesis CL(10:0/14:0/17:0/i-22:0) (SMP0177516, PW179208)

Organism: Homo sapiens
Category: Metabolic

## Summary
Cardiolipin (CL) is an important component of the inner mitochondrial membrane where it constitutes about 20% of the total lipid composition. It is essential for the optimal function of numerous enzymes that are involved in mitochondrial energy metabolism (Wikipedia). Cardiolipin biosynthesis occurs mainly in the mitochondria, but there also exists an alternative synthesis route for CDP-diacylglycerol that takes place in the endoplasmic reticulum. This second route may supplement this pathway. All membrane-localized enzymes are coloured dark green in the image. First, dihydroxyacetone phosphate (or glycerone phosphate) from glycolysis is used by the cytosolic enzyme glycerol-3-phosphate dehydrogenase [NAD(+)] to synthesize sn-glycerol 3-phosphate. Second, the mitochondrial outer membrane enzyme glycerol-3-phosphate acyltransferase esterifies an acyl-group to the sn-1 position of sn-glycerol 3-phosphate to form 1-acyl-sn-glycerol 3-phosphate (lysophosphatidic acid or LPA). Third, the enzyme 1-acyl-sn-glycerol-3-phosphate acyltransferase converts LPA into phosphatidic acid (PA or 1,2-diacyl-sn-glycerol 3-phosphate) by esterifying an acyl-group to the sn-2 position of the glycerol backbone. PA is then transferred to the inner mitochondrial membrane to continue cardiolipin synthesis. Fourth, magnesium-dependent phosphatidate cytidylyltransferase catalyzes the conversion of PA into CDP-diacylglycerol. Fifth, CDP-diacylglycerol--glycerol-3-phosphate 3-phosphatidyltransferase synthesizes phosphatidylglycerophosphate (PGP). Sixth, phosphatidylglycerophosphatase and protein-tyrosine phosphatase dephosphorylates PGP to form phosphatidylglycerol (PG). Last, cardiolipin synthase catalyzes the synthesis of cardiolipin by transferring a phosphatidyl group from a second CDP-diacylglycerol to PG. It requires a divalent metal cation cofactor.

## References
PMID 16678169, PMID 21173190, PMID 22409430, PMID 16460752, PMID 24549054, PMID 7772607, PMID 14702039, PMID 17974005